AGORA2 Staphylococcus aureus B40950: Fatty acid synthesis
Organism: Staphylococcus aureus B40950
124 reactions and 11 genes.

- 2-methylpropionyl-ACP,isobutyryl-ACP + H+ + Malonyl-[acyl-carrier protein] -> 4-methyl-3-oxo-pentanoyl-ACP + acyl carrier protein + CO2 in the cytosol. 2-methylpropionyl-ACPmalonyl-[acyl-carrier-protein] C-acyltransferase (decarboxylating) (EC 2.3.1.41), encoded by U1I_RS08415 and U1I_RS08410.
- 4-methyl-3-oxo-pentanoyl-ACP + H+ + NADPH <-> 4-methyl-3-hydroxy-pentanoyl-ACP + NADP+ in the cytosol. 4-methyl-3-oxo-pentanoyl-ACPNADP+ oxidoreductase (EC 1.1.1.100), encoded by U1I_RS09625.
- 3-methylbutanoyl-ACP,isovaleryl-ACP + H+ + Malonyl-[acyl-carrier protein] -> 5-methyl-3-oxo-hexanoyl-ACP + acyl carrier protein + CO2 in the cytosol. 3-methylbutanoyl-ACPmalonyl-[acyl-carrier-protein] C-acyltransferase (decarboxylating) (EC 2.3.1.41), encoded by U1I_RS08415 and U1I_RS08410.
- 5-methyl-3-oxo-hexanoyl-ACP + H+ + NADPH <-> 5-methyl-3-hydroxy-hexanoyl-ACP + NADP+ in the cytosol. 5-methyl-3-oxo-hexanoyl-ACPNADP+ oxidoreductase (EC 1.1.1.100), encoded by U1I_RS09625.
- 5-methyl-3-hydroxy-hexanoyl-ACP -> 5-methyl-trans-hex-2-enoyl-ACP + H2O in the cytosol. 5-methyl-3-hydroxy-hexanoyl-ACP hydro-lyase (EC 4.2.1.59), no gene assigned.
- 5-methyl-trans-hex-2-enoyl-ACP + H+ + NADH -> 5-methyl-hexanoyl-ACP + NAD+ in the cytosol. 5-methyl-trans-hex-2-enoyl-ACPNAD+ oxidoreductase (A-specific) (EC 1.3.1.9), encoded by U1I_RS08545.
- 5-methyl-hexanoyl-ACP + H+ + Malonyl-[acyl-carrier protein] -> 7-methyl-3-oxo-octanoyl-ACP + acyl carrier protein + CO2 in the cytosol. 5-methyl-hexanoyl-ACPmalonyl-[acyl-carrier-protein] C-acyltransferase (decarboxylating) (EC 2.3.1.41), encoded by U1I_RS08415 and U1I_RS08410.
- 7-methyl-3-oxo-octanoyl-ACP + H+ + NADPH <-> 7-methyl-3-hydroxy-octanoyl-ACP + NADP+ in the cytosol. 7-methyl-3-oxo-octanoyl-ACPNADP+ oxidoreductase (EC 1.1.1.100), encoded by U1I_RS09625.
- 7-methyl-3-hydroxy-octanoyl-ACP -> 7-methyl-trans-oct-2-enoyl-ACP + H2O in the cytosol. 7-methyl-3-hydroxy-octanoyl-ACP hydro-lyase (EC 4.2.1.59), no gene assigned.
- 7-methyl-trans-oct-2-enoyl-ACP + H+ + NADH -> 7-methyl-octanoyl-ACP + NAD+ in the cytosol. 7-methyl-trans-oct-2-enoyl-ACPNAD+ oxidoreductase (A-specific) (EC 1.3.1.9), encoded by U1I_RS08545.
- 7-methyl-octanoyl-ACP + H+ + Malonyl-[acyl-carrier protein] -> 9-methyl-3-oxo-decanoyl-ACP + acyl carrier protein + CO2 in the cytosol. 7-methyl-octanoyl-ACPmalonyl-[acyl-carrier-protein] C-acyltransferase (decarboxylating) (EC 2.3.1.41), encoded by U1I_RS08415 and U1I_RS08410.
- 9-methyl-3-oxo-decanoyl-ACP + H+ + NADPH <-> 9-methyl-3-hydroxy-decanoyl-ACP + NADP+ in the cytosol. 9-methyl-3-oxo-decanoyl-ACPNADP+ oxidoreductase (EC 1.1.1.100), encoded by U1I_RS09625.
- 9-methyl-3-hydroxy-decanoyl-ACP -> 9-methyl-trans-dec-2-enoyl-ACP + H2O in the cytosol. 9-methyl-3-hydroxy-decanoyl-ACP hydro-lyase (EC 4.2.1.59), no gene assigned.
- 9-methyl-trans-dec-2-enoyl-ACP + H+ + NADH -> 9-methyl-decanoyl-ACP + NAD+ in the cytosol. 9-methyl-trans-dec-2-enoyl-ACPNAD+ oxidoreductase (A-specific) (EC 1.3.1.9), encoded by U1I_RS08545.
- 9-methyl-decanoyl-ACP + H+ + Malonyl-[acyl-carrier protein] -> 11-methyl-3-oxo-dodecanoyl-ACP + acyl carrier protein + CO2 in the cytosol. 9-methyl-decanoyl-ACPmalonyl-[acyl-carrier-protein] C-acyltransferase (decarboxylating) (EC 2.3.1.41), encoded by U1I_RS08410 and U1I_RS08415.
- 11-methyl-3-oxo-dodecanoyl-ACP + H+ + NADPH <-> 11-methyl-3-hydroxy-dodecanoyl-ACP + NADP+ in the cytosol. 11-methyl-3-oxo-dodecanoyl-ACPNADP+ oxidoreductase (EC 1.1.1.100), encoded by U1I_RS09625.
- 11-methyl-3-hydroxy-dodecanoyl-ACP -> 11-methyl-trans-dodec-2-enoyl-ACP + H2O in the cytosol. 11-methyl-3-hydroxy-dodecanoyl-ACP hydro-lyase (EC 4.2.1.59), no gene assigned.
- 11-methyl-trans-dodec-2-enoyl-ACP + H+ + NADH -> 11-methyl-dodecanoyl-ACP + NAD+ in the cytosol. 11-methyl-trans-dodec-2-enoyl-ACPNAD+ oxidoreductase (A-specific) (EC 1.3.1.9), encoded by U1I_RS08545.
- 11-methyl-dodecanoyl-ACP + H+ + Malonyl-[acyl-carrier protein] -> 13-methyl-3-oxo-tetra-decanoyl-ACP + acyl carrier protein + CO2 in the cytosol. 11-methyl-dodecanoyl-ACPmalonyl-[acyl-carrier-protein] C-acyltransferase (decarboxylating) (EC 2.3.1.41), encoded by U1I_RS08410 and U1I_RS08415.
- 13-methyl-3-oxo-tetra-decanoyl-ACP + H+ + NADPH <-> 13-methyl-3-hydroxy-tetra-decanoyl-ACP + NADP+ in the cytosol. 13-methyl-3-oxo-tetra-decanoyl-ACPNADP+ oxidoreductase (EC 1.1.1.100), encoded by U1I_RS09625.
- 13-methyl-3-hydroxy-tetra-decanoyl-ACP -> 13-methyl-trans-tetra-dec-2-enoyl-ACP + H2O in the cytosol. 13-methyl-3-hydroxy-tetra-decanoyl-ACP hydro-lyase (EC 4.2.1.59), no gene assigned.
- 13-methyl-trans-tetra-dec-2-enoyl-ACP + H+ + NADH -> 13-methyl-tetra-decanoyl-ACP + NAD+ in the cytosol. 13-methyl-trans-tetra-dec-2-enoyl-ACPNAD+ oxidoreductase (A-specific) (EC 1.3.1.9), encoded by U1I_RS08545.
- 13-methyl-tetra-decanoyl-ACP + H+ + Malonyl-[acyl-carrier protein] -> 15-methyl-3-oxo-hexa-decanoyl-ACP + acyl carrier protein + CO2 in the cytosol. 13-methyl-tetra-decanoyl-ACPmalonyl-[acyl-carrier-protein] C-acyltransferase (decarboxylating) (EC 2.3.1.41), encoded by U1I_RS08410 and U1I_RS08415.
- 15-methyl-3-oxo-hexa-decanoyl-ACP + H+ + NADPH <-> 15-methyl-3-hydroxy-hexa-decanoyl-ACP + NADP+ in the cytosol. 15-methyl-3-oxo-hexa-decanoyl-ACPNADP+ oxidoreductase (EC 1.1.1.100), encoded by U1I_RS09625.
- 15-methyl-3-hydroxy-hexa-decanoyl-ACP -> 15-methyl-trans-hexa-dec-2-enoyl-ACP + H2O in the cytosol. 15-methyl-3-hydroxy-hexa-decanoyl-ACP hydro-lyase (EC 4.2.1.59), no gene assigned.
- 15-methyl-trans-hexa-dec-2-enoyl-ACP + H+ + NADH -> 15-methyl-hexa-decanoyl-ACP + NAD+ in the cytosol. 15-methyl-trans-hexa-dec-2-enoyl-ACPNAD+ oxidoreductase (A-specific) (EC 1.3.1.9), encoded by U1I_RS08545.
- 2-methylbutanoyl-ACP,2-methylbutyryl-ACP + H+ + Malonyl-[acyl-carrier protein] -> 4-methyl-3-oxo-hexanoyl-ACP + acyl carrier protein + CO2 in the cytosol. 4-methyl-3-oxo-hexanoyl-ACPmalonyl-[acyl-carrier-protein] C-acyltransferase (decarboxylating) (EC 2.3.1.41), encoded by U1I_RS08415 and U1I_RS08410.
- 4-methyl-3-oxo-hexanoyl-ACP + H+ + NADPH <-> 4-methyl-3-hydroxy-hexanoyl-ACP + NADP+ in the cytosol. 4-methyl-3-oxo-hexanoyl-ACPNADP+ oxidoreductase (EC 1.1.1.100), encoded by U1I_RS09625.
- 4-methyl-3-hydroxy-hexanoyl-ACP -> 4-methyl-trans-hex-2-enoyl-ACP + H2O in the cytosol. 4-methyl-3-hydroxy-hexanoyl-ACP hydro-lyase (EC 4.2.1.59), no gene assigned.
- 4-methyl-trans-hex-2-enoyl-ACP + H+ + NADH -> 4-methyl-hexanoyl-ACP + NAD+ in the cytosol. 4-methyl-trans-hex-2-enoyl-ACPNAD+ oxidoreductase (A-specific) (EC 1.3.1.9), encoded by U1I_RS08545.
- 4-methyl-hexanoyl-ACP + H+ + Malonyl-[acyl-carrier protein] -> 6-methyl-3-oxo-octanoyl-ACP + acyl carrier protein + CO2 in the cytosol. 4-methyl-hexanoyl-ACPmalonyl-[acyl-carrier-protein] C-acyltransferase (decarboxylating) (EC 2.3.1.41), encoded by U1I_RS08410 and U1I_RS08415.
- 6-methyl-3-oxo-octanoyl-ACP + H+ + NADPH <-> 6-methyl-3-hydroxy-octanoyl-ACP + NADP+ in the cytosol. 6-methyl-3-oxo-octanoyl-ACPNADP+ oxidoreductase (EC 1.1.1.100), encoded by U1I_RS09625.
- 6-methyl-3-hydroxy-octanoyl-ACP -> 6-methyl-trans-oct-2-enoyl-ACP + H2O in the cytosol. 6-methyl-3-hydroxy-octanoyl-ACP hydro-lyase (EC 4.2.1.59), no gene assigned.
- 6-methyl-trans-oct-2-enoyl-ACP + H+ + NADH -> 6-methyl-octanoyl-ACP + NAD+ in the cytosol. 6-methyl-trans-oct-2-enoyl-ACPNAD+ oxidoreductase (A-specific) (EC 1.3.1.9), encoded by U1I_RS08545.
- 6-methyl-octanoyl-ACP + H+ + Malonyl-[acyl-carrier protein] -> 8-methyl-3-oxo-decanoyl-ACP + acyl carrier protein + CO2 in the cytosol. 6-methyl-octanoyl-ACPmalonyl-[acyl-carrier-protein] C-acyltransferase (decarboxylating) (EC 2.3.1.41), encoded by U1I_RS08410 and U1I_RS08415.
- 8-methyl-3-oxo-decanoyl-ACP + H+ + NADPH <-> 8-methyl-3-hydroxy-decanoyl-ACP + NADP+ in the cytosol. 8-methyl-3-oxo-decanoyl-ACPNADP+ oxidoreductase (EC 1.1.1.100), encoded by U1I_RS09625.
- 8-methyl-3-hydroxy-decanoyl-ACP -> 8-methyl-trans-dec-2-enoyl-ACP + H2O in the cytosol. 8-methyl-3-hydroxy-decanoyl-ACP hydro-lyase (EC 4.2.1.59), no gene assigned.
- 8-methyl-trans-dec-2-enoyl-ACP + H+ + NADH -> 8-methyl-decanoyl-ACP + NAD+ in the cytosol. 8-methyl-trans-dec-2-enoyl-ACPNAD+ oxidoreductase (A-specific) (EC 1.3.1.9), encoded by U1I_RS08545.
- 8-methyl-decanoyl-ACP + H+ + Malonyl-[acyl-carrier protein] -> 10-methyl-3-oxo-dodecanoyl-ACP + acyl carrier protein + CO2 in the cytosol. 8-methyl-decanoyl-ACPmalonyl-[acyl-carrier-protein] C-acyltransferase (decarboxylating) (EC 2.3.1.41), encoded by U1I_RS08410 and U1I_RS08415.
- 10-methyl-3-oxo-dodecanoyl-ACP + H+ + NADPH <-> 10-methyl-3-hydroxy-dodecanoyl-ACP + NADP+ in the cytosol. 10-methyl-3-oxo-dodecanoyl-ACPNADP+ oxidoreductase (EC 1.1.1.100), encoded by U1I_RS09625.
- 10-methyl-3-hydroxy-dodecanoyl-ACP -> 10-methyl-trans-dodec-2-enoyl-ACP + H2O in the cytosol. 10-methyl-3-hydroxy-dodecanoyl-ACP hydro-lyase (EC 4.2.1.59), no gene assigned.
- 10-methyl-trans-dodec-2-enoyl-ACP + H+ + NADH -> 10-methyl-dodecanoyl-ACP + NAD+ in the cytosol. 10-methyl-trans-dodec-2-enoyl-ACPNAD+ oxidoreductase (A-specific) (EC 1.3.1.9), encoded by U1I_RS08545.
- 10-methyl-dodecanoyl-ACP + H+ + Malonyl-[acyl-carrier protein] -> 12-methyl-3-oxo-tetra-decanoyl-ACP + acyl carrier protein + CO2 in the cytosol. 10-methyl-dodecanoyl-ACPmalonyl-[acyl-carrier-protein] C-acyltransferase (decarboxylating) (EC 2.3.1.41), encoded by U1I_RS08415 and U1I_RS08410.
- 12-methyl-3-oxo-tetra-decanoyl-ACP + H+ + NADPH <-> 12-methyl-3-hydroxy-tetra-decanoyl-ACP + NADP+ in the cytosol. 12-methyl-3-oxo-tetra-decanoyl-ACPNADP+ oxidoreductase (EC 1.1.1.100), encoded by U1I_RS09625.
- 12-methyl-3-hydroxy-tetra-decanoyl-ACP -> 12-methyl-trans-tetra-dec-2-enoyl-ACP + H2O in the cytosol. 12-methyl-3-hydroxy-tetra-decanoyl-ACP hydro-lyase (EC 4.2.1.59), no gene assigned.
- 12-methyl-trans-tetra-dec-2-enoyl-ACP + H+ + NADH -> 12-methyl-tetra-decanoyl-ACP + NAD+ in the cytosol. 12-methyl-trans-tetra-dec-2-enoyl-ACPNAD+ oxidoreductase (A-specific) (EC 1.3.1.9), encoded by U1I_RS08545.
- 12-methyl-tetra-decanoyl-ACP + H+ + Malonyl-[acyl-carrier protein] -> 14-methyl-3-oxo-hexa-decanoyl-ACP + acyl carrier protein + CO2 in the cytosol. 12-methyl-tetra-decanoyl-ACPmalonyl-[acyl-carrier-protein] C-acyltransferase (decarboxylating) (EC 2.3.1.41), encoded by U1I_RS08415 and U1I_RS08410.
- 14-methyl-3-oxo-hexa-decanoyl-ACP + H+ + NADPH <-> 14-methyl-3-hydroxy-hexa-decanoyl-ACP + NADP+ in the cytosol. 14-methyl-3-oxo-hexa-decanoyl-ACPNADP+ oxidoreductase (EC 1.1.1.100), encoded by U1I_RS09625.
- 14-methyl-3-hydroxy-hexa-decanoyl-ACP -> 14-methyl-trans-hexa-dec-2-enoyl-ACP + H2O in the cytosol. 14-methyl-3-hydroxy-hexa-decanoyl-ACP hydro-lyase (EC 4.2.1.59), no gene assigned.
- 14-methyl-trans-hexa-dec-2-enoyl-ACP + H+ + NADH -> 14-methyl-hexa-decanoyl-ACP + NAD+ in the cytosol. 14-methyl-trans-hexa-dec-2-enoyl-ACPNAD+ oxidoreductase (A-specific) (EC 1.3.1.9), encoded by U1I_RS08545.
- H+ + NADH + trans-Oct-2-enoyl-CoA -> NAD+ + Octanoyl-CoA (n-C8:0CoA) in the cytosol. acyl-CoA dehydrogenase (octanoyl-CoA), reversed (EC 1.3.8.7, 1.3.8.8), encoded by U1I_RS14990 or U1I_RS04590.
- trans-Dec-2-enoyl-CoA + H+ + NADH -> Decanoyl-CoA (n-C10:0CoA) + NAD+ in the cytosol. acyl-CoA dehydrogenase (decanoyl-CoA), reversed (EC 1.3.8.7, 1.3.8.8), encoded by U1I_RS14990 or U1I_RS04590.
- trans-Dodec-2-enoyl-CoA + H+ + NADH -> Dodecanoyl-CoA (n-C12:0CoA) + NAD+ in the cytosol. acyl-CoA dehydrogenase (dodecanoyl-CoA), reversed (EC 1.3.8.7, 1.3.8.8), encoded by U1I_RS04590 or U1I_RS14990.
- H+ + NADH + trans-Tetradec-2-enoyl-CoA -> NAD+ + Tetradecanoyl-CoA (n-C14:0CoA) in the cytosol. acyl-CoA dehydrogenase (tetradecanoyl-CoA), reversed (EC 1.3.8.7, 1.3.8.8), encoded by U1I_RS04590 or U1I_RS14990.
- H+ + trans-Hexadec-2-enoyl-CoA + NADH -> NAD+ + Palmitoyl-CoA (n-C16:0CoA) in the cytosol. acyl-CoA dehydrogenase (hexadecanoyl-CoA), irreversible (EC 1.3.8.7, 1.3.8.8), encoded by U1I_RS14990 or U1I_RS04590.
- 10-methyl-trans-undec-2-enoyl-ACP + H+ + NADH -> 10-methyl-undecanoyl-ACP + NAD+ in the cytosol. 10-methyl-trans-undec-2-enoyl-ACPNAD+ oxidoreductase (A-specific) (EC 1.3.1.9), encoded by U1I_RS08545.
- 10-methyl-undecanoyl-ACP + H+ + Malonyl-[acyl-carrier protein] -> 12-methyl-3-oxo-tridecanoyl-ACP + acyl carrier protein + CO2 in the cytosol. 10-methyl-undecanoyl-ACPmalonyl-[acyl-carrier-protein] C-acyltransferase (decarboxylating) (EC 2.3.1.41), encoded by U1I_RS08415 and U1I_RS08410.
- 12-methyl-3-oxo-tridecanoyl-ACP + H+ + NADPH <-> 12-methyl-3-hydroxy-tridecanoyl-ACP + NADP+ in the cytosol. 12-methyl-3-oxo-tridecanoyl-ACPNADP+ oxidoreductase (EC 1.1.1.100), encoded by U1I_RS09625.
- 12-methyl-trans-tridec-2-enoyl-ACP + H+ + NADH -> 12-methyl-tridecanoyl-ACP + NAD+ in the cytosol. 12-methyl-trans-tridec-2-enoyl-ACPNAD+ oxidoreductase (A-specific) (EC 1.3.1.9), encoded by U1I_RS08545.
- 12-methyl-tridecanoyl-ACP + H+ + Malonyl-[acyl-carrier protein] -> 14-methyl-3-oxo-pentadecanoyl-ACP + acyl carrier protein + CO2 in the cytosol. 12-methyl-tridecanoyl-ACPmalonyl-[acyl-carrier-protein] C-acyltransferase (decarboxylating) (EC 2.3.1.41), encoded by U1I_RS08415 and U1I_RS08410.
- 14-methyl-3-oxo-pentadecanoyl-ACP + H+ + NADPH <-> 14-methyl-3-hydroxy-pentadecanoyl-ACP + NADP+ in the cytosol. 14-methyl-3-oxo-pentadecanoyl-ACPNADP+ oxidoreductase (EC 1.1.1.100), encoded by U1I_RS09625.
- 14-methyl-trans-pentadec-2-enoyl-ACP + H+ + NADH -> 14-methyl-pentadecanoyl-ACP + NAD+ in the cytosol. 14-methyl-trans-pentadec-2-enoyl-ACPNAD+ oxidoreductase (A-specific) (EC 1.3.1.9), encoded by U1I_RS08545.
- 4-methyl-trans-pent-2-enoyl-ACP + H+ + NADH -> 4-methyl-pentanoyl-ACP + NAD+ in the cytosol. 4-methyl-trans-pent-2-enoyl-ACPNAD+ oxidoreductase (A-specific) (EC 1.3.1.9), encoded by U1I_RS08545.
- 4-methyl-pentanoyl-ACP + H+ + Malonyl-[acyl-carrier protein] -> 6-methyl-3-oxo-heptanoyl-ACP + acyl carrier protein + CO2 in the cytosol. 4-methyl-pentanoyl-ACPmalonyl-[acyl-carrier-protein] C-acyltransferase (decarboxylating) (EC 2.3.1.41), encoded by U1I_RS08415 and U1I_RS08410.
- 6-methyl-3-oxo-heptanoyl-ACP + H+ + NADPH <-> 6-methyl-3-hydroxy-heptanoyl-ACP + NADP+ in the cytosol. 6-methyl-3-oxo-heptanoyl-ACPNADP+ oxidoreductase (EC 1.1.1.100), encoded by U1I_RS09625.
- 6-methyl-trans-hept-2-enoyl-ACP + H+ + NADH -> 6-methyl-heptanoyl-ACP + NAD+ in the cytosol. 6-methyl-trans-hept-2-enoyl-ACPNAD+ oxidoreductase (A-specific) (EC 1.3.1.9), encoded by U1I_RS08545.
- 6-methyl-heptanoyl-ACP + H+ + Malonyl-[acyl-carrier protein] -> 8-methyl-3-oxo-nonanoyl-ACP + acyl carrier protein + CO2 in the cytosol. 6-methyl-heptanoyl-ACPmalonyl-[acyl-carrier-protein] C-acyltransferase (decarboxylating) (EC 2.3.1.41), encoded by U1I_RS08410 and U1I_RS08415.
- 8-methyl-3-oxo-nonanoyl-ACP + H+ + NADPH <-> 8-methyl-3-hydroxy-nonanoyl-ACP + NADP+ in the cytosol. 8-methyl-3-oxo-nonanoyl-ACPNADP+ oxidoreductase (EC 1.1.1.100), encoded by U1I_RS09625.
- 8-methyl-trans-non-2-enoyl-ACP + H+ + NADH -> 8-methyl-nonanoyl-ACP + NAD+ in the cytosol. 8-methyl-trans-non-2-enoyl-ACPNAD+ oxidoreductase (A-specific) (EC 1.3.1.9), encoded by U1I_RS08545.
- 8-methyl-nonanoyl-ACP + H+ + Malonyl-[acyl-carrier protein] -> 10-methyl-3-oxo-undecanoyl-ACP + acyl carrier protein + CO2 in the cytosol. 8-methyl-nonanoyl-ACPmalonyl-[acyl-carrier-protein] C-acyltransferase (decarboxylating) (EC 2.3.1.41), encoded by U1I_RS08410 and U1I_RS08415.
- 10-methyl-3-oxo-undecanoyl-ACP + H+ + NADPH <-> 10-methyl-3-hydroxy-undecanoyl-ACP + NADP+ in the cytosol. 10-methyl-3-oxo-undecanoyl-ACPNADP+ oxidoreductase (EC 1.1.1.100), encoded by U1I_RS09625.
- 2-methylcrotonoyl-CoA(4-) + H2O <-> (2S,3S)-3-hydroxy-2-methylbutanoyl-CoA(4-) in the cytosol. 2-Methylprop-2-enoyl-CoA (2-Methylbut-2-enoyl-CoA) (EC 4.2.1.17), encoded by U1I_RS04870.
- (2S,3S)-3-hydroxy-2-methylbutanoyl-CoA(4-) + NAD+ <-> 2-methylacetoacetyl-CoA(4-) + H+ + NADH in the cytosol. 3-hydroxyacyl-CoA dehydrogenase (2-Methylacetoacetyl-CoA) (EC 1.1.1.35), encoded by U1I_RS04870 and (U1I_RS15290 or U1I_RS04870).
- ATP + CoA + tetradecanoate (n-C14:0) -> AMP + Diphosphate + Tetradecanoyl-CoA (n-C14:0CoA) in the cytosol. Fatty-Acid- Coenzyme A Ligase (Tetradecanoate) (EC 6.2.1.3), encoded by U1I_RS04880 or U1I_RS04610 or U1I_RS06500.
- ATP + CoA + Hexadecanoate (n-C16:0) -> AMP + Palmitoyl-CoA (n-C16:0CoA) + Diphosphate in the cytosol. C160 Fatty Acid Activation (EC 6.2.1.3), encoded by U1I_RS04610 or U1I_RS04880 or U1I_RS06500.
- ATP + CoA + Hexadecenoate (n-C16:1) <-> AMP + Hexadecenoyl-CoA (n-C16:1CoA) + Diphosphate in the cytosol. Fatty-Acid- Coenzyme A Ligase (Hexadecenoate), encoded by U1I_RS04610 or U1I_RS04880 or U1I_RS06500.
- ATP + CoA + octadecanoate (n-C18:0) -> AMP + Diphosphate + Stearoyl-CoA (n-C18:0CoA) in the cytosol. C180 Fatty Acid Activation (EC 6.2.1.3), encoded by U1I_RS06500 or U1I_RS04880 or U1I_RS04610.
- ATP + CoA + octadecenoate (n-C18:1) -> AMP + Octadecenoyl-CoA (n-C18:1CoA) + Diphosphate in the cytosol. C181 Fatty Acid Activation (EC 6.2.1.3), encoded by U1I_RS06500 or U1I_RS04610 or U1I_RS04880.
- ATP + CoA + Fatty acid (Anteiso-C15:0) <-> fa4coa,Anteiso-C15:0 CoA Anteisopentadecanoyl-CoA + AMP + Diphosphate in the cytosol. fatty-acid--CoA ligase (ANTEISO15) (EC 6.2.1.3), encoded by U1I_RS06500 or U1I_RS04880 or U1I_RS04610.
- ATP + CoA + Fatty acid (Anteiso-C17:0) <-> fa12coa,Anteiso-C17:0 CoA Anteisoheptadecanoyl-CoA + AMP + Diphosphate in the cytosol. fatty-acid--CoA ligase (ANTEISO17) (EC 6.2.1.3), encoded by U1I_RS06500 or U1I_RS04880 or U1I_RS04610.
- ATP + CoA + Fatty acid (Iso-C14:0) <-> AMP + fa1coa,Iso-C14:0 CoA Isotetradecanoyl-CoA + Diphosphate in the cytosol. fatty-acid--CoA ligase (ISO14) (EC 6.2.1.3), encoded by U1I_RS06500 or U1I_RS04610 or U1I_RS04880.
- ATP + CoA + Fatty acid (Iso-C15:0) <-> AMP + fa3coa,Iso-C15:0 CoA Isopentadecanoyl-CoA + Diphosphate in the cytosol. fatty-acid--CoA ligase (ISO15) (EC 6.2.1.3), encoded by U1I_RS06500 or U1I_RS04610 or U1I_RS04880.
- ATP + CoA + Fatty acid (iso-C16:0) <-> AMP + fa6coa,Iso-C16:0 CoA Isohexadecanoyl-CoA + Diphosphate in the cytosol. fatty-acid--CoA ligase (ISO16) (EC 6.2.1.3), encoded by U1I_RS06500 or U1I_RS04880 or U1I_RS04610.
- ATP + CoA + Fatty acid (Iso-C17:0) <-> AMP + fa11coa, Iso-C17:0 CoA Isoheptadecanoyl-CoA + Diphosphate in the cytosol. fatty-acid--CoA ligase (ISO17) (EC 6.2.1.3), encoded by U1I_RS06500 or U1I_RS04610 or U1I_RS04880.
- Acetoacetyl-CoA + H+ + NADH <-> (S)-3-hydroxybutanoyl-CoA(4-) + NAD+ in the cytosol. 3-hydroxyacyl-CoA dehydrogenase (acetoacetyl-CoA) (EC 1.1.1.35), encoded by (U1I_RS15290 or U1I_RS04870) and U1I_RS04870.
- 3-Oxohexanoyl-CoA + H+ + NADH <-> (S)-3-Hydroxyhexanoyl-CoA + NAD+ in the cytosol. 3-hydroxyacyl-CoA dehydrogenase (3-oxohexanoyl-CoA) (EC 1.1.1.35), encoded by (U1I_RS15290 or U1I_RS04870) and U1I_RS04870.
- 3-Oxooctanoyl-CoA + H+ + NADH <-> (S)-3-Hydroxyoctanoyl-CoA + NAD+ in the cytosol. 3-hydroxyacyl-CoA dehydrogenase (3-oxooctanoyl-CoA) (EC 1.1.1.35), encoded by (U1I_RS04870 or U1I_RS15290) and U1I_RS04870.
- 3-Oxodecanoyl-CoA + H+ + NADH <-> (S)-3-Hydroxydecanoyl-CoA + NAD+ in the cytosol. 3-hydroxyacyl-CoA dehydrogenase (3-oxodecanoyl-CoA) (EC 1.1.1.35), encoded by U1I_RS04870 and (U1I_RS04870 or U1I_RS15290).
- 3-Oxododecanoyl-CoA + H+ + NADH <-> (S)-3-Hydroxydodecanoyl-CoA + NAD+ in the cytosol. 3-hydroxyacyl-CoA dehydrogenase (3-oxododecanoyl-CoA) (EC 1.1.1.35), encoded by (U1I_RS04870 or U1I_RS15290) and U1I_RS04870.
- 3-Oxotetradecanoyl-CoA + H+ + NADH <-> (S)-3-Hydroxytetradecanoyl-CoA + NAD+ in the cytosol. 3-hydroxyacyl-CoA dehydrogenase (3-oxotetradecanoyl-CoA) (EC 1.1.1.35), encoded by U1I_RS04870 and (U1I_RS15290 or U1I_RS04870).
- 3-oxopalmitoyl-CoA(4-) + H+ + NADH <-> (S)-3-Hydroxyhexadecanoyl-CoA + NAD+ in the cytosol. 3-hydroxyacyl-CoA dehydrogenase (3-oxohexadecanoyl-CoA) (EC 1.1.1.35), encoded by (U1I_RS15290 or U1I_RS04870) and U1I_RS04870.
- (3S)-3-Hydroxyadipyl-CoA + NAD+ -> H+ + NADH + 3-Oxoadipyl-CoA in the cytosol. 3-hydroxyadipyl-CoA dehydrogenase (NADH) (EC 1.1.1.35), encoded by (U1I_RS04870 or U1I_RS15290) and U1I_RS04870.
- Acetyl-ACP + H+ + Malonyl-[acyl-carrier protein] -> acyl carrier protein + Acetoacetyl-ACP + CO2 in the cytosol. beta-ketoacyl-ACP synthase (EC 2.3.1.41), encoded by U1I_RS08415 and U1I_RS08410.
- Acetoacetyl-ACP + H+ + NADPH <-> (3R)-3-Hydroxyacyl-[acyl-carrier protein] + NADP+ in the cytosol. 3-oxoacyl-[acyl-carrier-protein] reductase (n-C4:0) (EC 1.1.1.100), encoded by U1I_RS09625.
- (3R)-3-Hydroxyacyl-[acyl-carrier protein] -> But-2-enoyl-[acyl-carrier protein] + H2O in the cytosol. 3-hydroxyacyl-[acyl-carrier-protein] dehydratase (n-C4:0) (EC 4.2.1.59), no gene assigned.
- But-2-enoyl-[acyl-carrier protein] + H+ + NADH -> Butyryl-ACP (n-C4:0ACP) + NAD+ in the cytosol. enoyl-[acyl-carrier-protein] reductase (NADH) (n-C4:0) (EC 1.3.1.9), encoded by U1I_RS08545.
- Butyryl-ACP (n-C4:0ACP) + H+ + Malonyl-[acyl-carrier protein] -> 3-Oxohexanoyl-[acyl-carrier protein] + acyl carrier protein + CO2 in the cytosol. 3-oxoacyl-[acyl-carrier-protein] synthase (n-C6:0) (EC 2.3.1.41), encoded by U1I_RS08410 and U1I_RS08415.
- 3-Oxohexanoyl-[acyl-carrier protein] + H+ + NADPH <-> (R)-3-Hydroxyhexanoyl-[acyl-carrier protein] + NADP+ in the cytosol. 3-oxoacyl-[acyl-carrier-protein] reductase (n-C6:0) (EC 1.1.1.100), encoded by U1I_RS09625.
- (R)-3-Hydroxyhexanoyl-[acyl-carrier protein] -> H2O + trans-Hex-2-enoyl-[acyl-carrier protein] in the cytosol. 3-hydroxyacyl-[acyl-carrier-protein] dehydratase (n-C6:0) (EC 4.2.1.59), no gene assigned.
- H+ + NADH + trans-Hex-2-enoyl-[acyl-carrier protein] -> Hexanoyl-ACP (n-C6:0ACP) + NAD+ in the cytosol. enoyl-[acyl-carrier-protein] reductase (NADH) (n-C6:0) (EC 1.3.1.9), encoded by U1I_RS08545.
- H+ + Hexanoyl-ACP (n-C6:0ACP) + Malonyl-[acyl-carrier protein] -> 3-Oxooctanoyl-[acyl-carrier protein] + acyl carrier protein + CO2 in the cytosol. 3-oxoacyl-[acyl-carrier-protein] synthase (n-C8:0) (EC 2.3.1.41), encoded by U1I_RS08410 and U1I_RS08415.
- 3-Oxooctanoyl-[acyl-carrier protein] + H+ + NADPH <-> (R)-3-Hydroxyoctanoyl-[acyl-carrier protein] + NADP+ in the cytosol. 3-oxoacyl-[acyl-carrier-protein] reductase (n-C8:0) (EC 1.1.1.100), encoded by U1I_RS09625.
- (R)-3-Hydroxyoctanoyl-[acyl-carrier protein] -> H2O + trans-Oct-2-enoyl-[acyl-carrier protein] in the cytosol. 3-hydroxyacyl-[acyl-carrier-protein] dehydratase (n-C8:0) (EC 4.2.1.59), no gene assigned.
- H+ + NADH + trans-Oct-2-enoyl-[acyl-carrier protein] -> NAD+ + Octanoyl-ACP (n-C8:0ACP) in the cytosol. enoyl-[acyl-carrier-protein] reductase (NADH) (n-C8:0) (EC 1.3.1.9), encoded by U1I_RS08545.
- H+ + Malonyl-[acyl-carrier protein] + Octanoyl-ACP (n-C8:0ACP) -> 3-Oxodecanoyl-[acyl-carrier protein] + acyl carrier protein + CO2 in the cytosol. 3-oxoacyl-[acyl-carrier-protein] synthase (n-C10:0) (EC 2.3.1.41), encoded by U1I_RS08410 and U1I_RS08415.
- 3-Oxodecanoyl-[acyl-carrier protein] + H+ + NADPH <-> (R)-3-Hydroxydecanoyl-[acyl-carrier protein] + NADP+ in the cytosol. 3-oxoacyl-[acyl-carrier-protein] reductase (n-C10:0) (EC 1.1.1.100), encoded by U1I_RS09625.
- (R)-3-Hydroxydecanoyl-[acyl-carrier protein] -> H2O + trans-Dec-2-enoyl-[acyl-carrier protein] in the cytosol. 3-hydroxyacyl-[acyl-carrier-protein] dehydratase (n-C10:0) (EC 4.2.1.59), no gene assigned.
- H+ + NADH + trans-Dec-2-enoyl-[acyl-carrier protein] -> Decanoyl-ACP (n-C10:0ACP) + NAD+ in the cytosol. enoyl-[acyl-carrier-protein] reductase (NADH) (n-C10:0) (EC 1.3.1.9), encoded by U1I_RS08545.
- Decanoyl-ACP (n-C10:0ACP) + H+ + Malonyl-[acyl-carrier protein] -> 3-Oxododecanoyl-[acyl-carrier protein] + acyl carrier protein + CO2 in the cytosol. 3-oxoacyl-[acyl-carrier-protein] synthase (n-C12:0) (EC 2.3.1.41), encoded by U1I_RS08410 and U1I_RS08415.
- 3-Oxododecanoyl-[acyl-carrier protein] + H+ + NADPH <-> (R)-3-Hydroxydodecanoyl-[acyl-carrier protein] + NADP+ in the cytosol. 3-oxoacyl-[acyl-carrier-protein] reductase (n-C12:0) (EC 1.1.1.100), encoded by U1I_RS09625.
- (R)-3-Hydroxydodecanoyl-[acyl-carrier protein] -> H2O + trans-Dodec-2-enoyl-[acyl-carrier protein] in the cytosol. 3-hydroxyacyl-[acyl-carrier-protein] dehydratase (n-C12:0) (EC 4.2.1.59), no gene assigned.
- H+ + NADH + trans-Dodec-2-enoyl-[acyl-carrier protein] -> Dodecanoyl-ACP (n-C12:0ACP) + NAD+ in the cytosol. enoyl-[acyl-carrier-protein] reductase (NADH) (n-C12:0) (EC 1.3.1.9), encoded by U1I_RS08545.
- Dodecanoyl-ACP (n-C12:0ACP) + H+ + Malonyl-[acyl-carrier protein] -> 3-Oxotetradecanoyl-[acyl-carrier protein] + acyl carrier protein + CO2 in the cytosol. 3-oxoacyl-[acyl-carrier-protein] synthase (n-C14:0) (EC 2.3.1.41), encoded by U1I_RS08415 and U1I_RS08410.
- 3-Oxotetradecanoyl-[acyl-carrier protein] + H+ + NADPH <-> (R)-3-Hydroxytetradecanoyl-[acyl-carrier protein] + NADP+ in the cytosol. 3-oxoacyl-[acyl-carrier-protein] reductase (n-C14:0) (EC 1.1.1.100), encoded by U1I_RS09625.
- (R)-3-Hydroxytetradecanoyl-[acyl-carrier protein] -> H2O + trans-Tetradec-2-enoyl-[acyl-carrier protein] in the cytosol. 3-hydroxyacyl-[acyl-carrier-protein] dehydratase (n-C14:0) (EC 4.2.1.59), no gene assigned.
- H+ + NADH + trans-Tetradec-2-enoyl-[acyl-carrier protein] -> Myristoyl-ACP (n-C14:0ACP) + NAD+ in the cytosol. enoyl-[acyl-carrier-protein] reductase (NADH) (n-C14:0) (EC 1.3.1.9), encoded by U1I_RS08545.
- H+ + Malonyl-[acyl-carrier protein] + Myristoyl-ACP (n-C14:0ACP) -> 3-Oxohexadecanoyl-[acyl-carrier protein] + acyl carrier protein + CO2 in the cytosol. 3-oxoacyl-[acyl-carrier-protein] synthase (n-C16:0) (EC 2.3.1.41), encoded by U1I_RS08410 and U1I_RS08415.
- 3-Oxohexadecanoyl-[acyl-carrier protein] + H+ + NADPH <-> R-3-hydroxypalmitoyl-[acyl-carrier protein] + NADP+ in the cytosol. 3-oxoacyl-[acyl-carrier-protein] reductase (n-C16:0) (EC 1.1.1.100), encoded by U1I_RS09625.
- R-3-hydroxypalmitoyl-[acyl-carrier protein] -> H2O + trans-Hexadec-2-enoyl-[acyl-carrier protein] in the cytosol. 3-hydroxyacyl-[acyl-carrier-protein] dehydratase (n-C16:0) (EC 4.2.1.59), no gene assigned.
- H+ + NADH + trans-Hexadec-2-enoyl-[acyl-carrier protein] -> NAD+ + Palmitoyl-ACP (n-C16:0ACP) in the cytosol. enoyl-[acyl-carrier-protein] reductase (NADH) (n-C16:0) (EC 1.3.1.9), encoded by U1I_RS08545.
- H+ + Malonyl-[acyl-carrier protein] + Palmitoyl-ACP (n-C16:0ACP) -> 3-Oxooctadecanoyl-[acyl-carrier protein] + acyl carrier protein + CO2 in the cytosol. 3-oxoacyl-[acyl-carrier-protein] synthase (n-C18:0) (EC 2.3.1.41), encoded by U1I_RS08410 and U1I_RS08415.
- 3-Oxooctadecanoyl-[acyl-carrier protein] + H+ + NADPH <-> (R)-3-Hydroxyoctadecanoyl-[acyl-carrier protein] + NADP+ in the cytosol. 3-oxoacyl-[acyl-carrier-protein] reductase (n-C18:0) (EC 1.1.1.100), encoded by U1I_RS09625.
- (R)-3-Hydroxyoctadecanoyl-[acyl-carrier protein] -> H2O + trans-octadec-2-enoyl-[acyl-carrier protein] in the cytosol. 3-hydroxyacyl-[acyl-carrier-protein] dehydratase (n-C18:0) (EC 4.2.1.59), no gene assigned.
- H+ + NADH + trans-octadec-2-enoyl-[acyl-carrier protein] -> NAD+ + Octadecanoyl-ACP (n-C18:0ACP) in the cytosol. enoyl-[acyl-carrier-protein] reductase (NADH) (n-C18:0) (EC 1.3.1.9), encoded by U1I_RS08545.